One subsystem of Path2Models BMID000000140859, a genome-scale metabolic model of Tannerella forsythia (strain ATCC 43037 / JCM 10827 / FDC 338): 13 reactions and 13 genes.
The model assigns no subsystems; reactions are grouped by the KEGG pathway of their KEGG reaction, so a group may be only a fragment of its pathway. Arrows are two-way because the pipeline did not curate directions.

- D-xylulose 5-phosphate(2-) ⇌ D-ribulose 5-phosphate(2-) in the intracellular. D-Ribulose-5-phosphate 3-epimerase (EC 5.1.3.1), encoded by rpe or MetaCyc_GHRQ_425_MONOMER. KEGG R01529.
- H(+) + D-xylulose 5-phosphate(2-) + ADP ⇌ ATP + D-Xylulose in the intracellular. ATP:D-xylulose 5-phosphotransferase (EC 2.7.1.17), encoded by BFO_RS11550. KEGG R01639.
- D-xylose ⇌ D-Xylulose in the intracellular. D-xylose aldose-ketose-isomerase (EC 5.3.1.5), encoded by xylA. KEGG R01432.
- D-glucopyranuronate ⇌ D-fructuronate in the intracellular. D-glucuronate aldose-ketose-isomerase (EC 5.3.1.12), encoded by uxaC. KEGG R01482.
- D-Tagaturonate ⇌ alpha-D-galacturonate in the intracellular. D-Galacturonate aldose-ketose-isomerase (EC 5.3.1.12), encoded by uxaC. KEGG R01983.
- 5-dehydro-4-deoxy-D-glucuronate ⇌ 3-deoxy-D-glycero-hexo-2,5-diulosonate in the intracellular. 5-Dehydro-4-deoxy-D-glucuronate ketol-isomerase (EC 5.3.1.17), encoded by kduI or MetaCyc_GHRQ_2282_MONOMER. KEGG R04383.
- H(+) + NADH(2-) + 3-deoxy-D-glycero-hexo-2,5-diulosonate ⇌ 2-dehydro-3-deoxy-D-gluconate + NAD(+) in the intracellular. 2-Dehydro-3-deoxy-D-gluconate:NAD+ 5-oxidoreductase (EC 1.1.1.125, 1.1.1.127), encoded by MetaCyc_GHRQ_2287_MONOMER. KEGG R01542.
- H2O + 2-dehydro-3-deoxy-D-gluconate ⇌ D-altronate in the intracellular. D-altronate hydro-lyase (2-dehydro-3-deoxy-D-gluconate-forming) (EC 4.2.1.7), no gene assigned. KEGG R01540.
- H2O + 2-dehydro-3-deoxy-D-gluconate ⇌ D-mannonate in the intracellular. D-mannonate hydro-lyase (EC 4.2.1.8), no gene assigned. KEGG R05606.
- H2O + UDP-D-glucose(2-) + 2 NAD(+) ⇌ 3 H(+) + 2 NADH(2-) + UDP-alpha-D-glucuronate(3-) in the intracellular. UDP-glucose:NAD+ 6-oxidoreductase (EC 1.1.1.22), encoded by BFO_RS02405 or MetaCyc_GHRQ_539_MONOMER. KEGG R00286.
- ATP + L-Xylulose ⇌ ADP + L-Xylulose 1-phosphate in the intracellular. ATP:L-xylulose 1-phosphotransferase (EC 2.7.1.5), encoded by BFO_RS00995. KEGG R01902.
- H(+) + glycolaldehyde + glycerone phosphate ⇌ L-Xylulose 1-phosphate in the intracellular. L-xylulose 1-phosphate glycolaldehyde-lyase (glycerone-phosphate-forming) (EC 4.1.2.19), encoded by rhaD. KEGG R01785.
- H(+) + diphosphate(3-) + UDP-D-glucose(2-) ⇌ H(+) + UTP (3-) + alpha-D-glucose 1-phosphate(2-) in the intracellular. UTP:alpha-D-glucose-1-phosphate uridylyltransferase (EC 2.7.7.9), encoded by MetaCyc_GHRQ_308_MONOMER. KEGG R00289.

Subsystem: Pentose and glucuronate interconversions